One subsystem of Path2Models BMID000000140750, a genome-scale metabolic model of Methanosalsum zhilinae (strain DSM 4017 / NBRC 107636 / OCM 62 / WeN5): 2 reactions and 5 genes.
The model assigns no subsystems; reactions are grouped by the KEGG pathway of their KEGG reaction, so a group may be only a fragment of its pathway. Arrows are two-way because the pipeline did not curate directions.

reaction | equation | compartment | EC | gene rule | PMID
L-Phenylalanine:2-oxoglutarate aminotransferase | 2-oxoglutarate + L-phenylalanine ⇌ keto-phenylpyruvate + L-glutamate | intracellular | 2.6.1.1, 2.6.1.24, 2.6.1.42, 2.6.1.5, 2.6.1.57, 2.6.1.58, 2.6.1.60, 2.6.1.7, 2.6.1.9 | hisC [Mzhil_1686] or MZHIL_RS04525 [Mzhil_0890] or MZHIL_RS09645 [Mzhil_1919] or MetaCyc_GHPZ_925_MONOMER or MetaCyc_GHPZ_1433_MONOMER | -
L-phenylalanine:pyruvate aminotransferase | pyruvate + L-phenylalanine ⇌ keto-phenylpyruvate + L-alanine zwitterion | intracellular | 2.6.1.58 | MZHIL_RS04525 [Mzhil_0890] or hisC [Mzhil_1686] or MZHIL_RS09645 [Mzhil_1919] | -

Genes: hisC, MZHIL_RS04525, MZHIL_RS09645, MetaCyc_GHPZ_925_MONOMER, MetaCyc_GHPZ_1433_MONOMER

Subsystem: Tropane, piperidine and pyridine alkaloid biosynthesis